Riboflavin metabolism in Clostridiales bacterium UBA4224 (metagenomic species pangenome msp_0450)
Subsystem of Gut microbiome atlas model msp_0450, a genome-scale metabolic model of Clostridiales bacterium UBA4224 (metagenomic species pangenome msp_0450). It holds 10 reactions.
The model file names no subsystems; reactions are grouped by the subsystem or pathway that their identifiers have in BiGG, VMH, KEGG or MetaCyc, so a group may be only a fragment of its pathway.

1. GTP 7,8-8,9-dihydrolase (pyrophosphate-forming) (rxn00300), EC 3.5.4.25
   3 H2O + GTP → PPi + Formate + H+ + 2,5-Diamino-6-(5'-phosphoribosylamino)-4-pyrimidineone  (cytosol)

2. 2,5-Diamino-6-hydroxy-4-(5-phosphoribosylamino)-pyrimidine (rxn02475), EC 3.5.4.26
   H2O + H+ + 2,5-Diamino-6-(5'-phosphoribosylamino)-4-pyrimidineone → NH3 + 5-Amino-6--5-phosphoribosylaminouracil  (cytosol)

3. 5-amino-6-(5-phosphoribitylamino)uracil:NADP+ 1'-oxidoreductase (rxn02474), EC 1.1.1.193
   NADPH + H+ + 5-Amino-6--5-phosphoribosylaminouracil → NADP + 5-Amino-6--5-phosphoribitylaminouracil  (cytosol)

4. pyrimidine phosphatase (rxn05039), EC 3.1.3.-
   H2O + 5-Amino-6--5-phosphoribitylaminouracil → Phosphate + H+ + 4--1-D-Ribitylamino-5-aminouracil  (cytosol)

5. 6,7-Dimethyl-8-(1-D-ribityl)lumazine:6,7-dimethyl-8-(1-D-ribityl) (rxn03080), EC 2.5.1.9
   4--1-D-Ribitylamino-5-aminouracil + 3-4-dihydroxy-2-butanone4-phosphate ⇌ 2 H2O + Phosphate + H+ + 6-7-Dimethyl-8--1-D-ribityllumazine  (cytosol)

6. 6,7-Dimethyl-8-(1-D-ribityl)lumazine:6,7-dimethyl-8-(1-D-ribityl) (rxn00048), EC 2.5.1.9
   2 6-7-Dimethyl-8--1-D-ribityllumazine → Riboflavin + 4--1-D-Ribitylamino-5-aminouracil  (cytosol)

7. ATP:riboflavin 5'-phosphotransferase (rxn00392), EC 2.7.1.26
   ATP + Riboflavin → ADP + FMN  (cytosol)

8. ATP:FMN adenylyltransferase (rxn00122), EC 2.7.7.2
   ATP + FMN → PPi + FAD  (cytosol)

9. Riboflavin-5-phosphate phosphohydrolase (acid optimum) (rxn00391), EC 3.1.3.2
   H2O + FMN → Phosphate + H+ + Riboflavin  (cytosol)

10. 3,4-Dihydroxy-2-butanone 4-phosphate synthase (rxn05040), EC 4.1.99.12
   D-Ribulose5-phosphate → Formate + H+ + 3-4-dihydroxy-2-butanone4-phosphate  (cytosol)